output_orthofinder_from_ec042 (PaulineGHG/aucomana): pyruvate fermentation to butanoate
Organism: an organism or community that the file does not name
3 reactions and 4 genes.

- 2 acetyl-CoA <-> CoA + acetoacetyl-CoA in the cytosol. acetyl-CoA acetyltransferase, encoded by (SF3921) or (SF2420).
- (S)-3-hydroxybutanoyl-CoA + NAD+ <-> acetoacetyl-CoA + NADH + H+ in the cytosol. fatty oxidation complex subunit alpha [includes: enoyl-CoA hydratase; delta(3)-cis-delta(2)-trans-enoyl-CoA isomerase; 3-hydroxyacyl-CoA dehydrogenase; 3 hydroxybutyryl-CoA epimerase], encoded by (SF2419) or (SF3922).
- (S)-3-hydroxybutanoyl-CoA <-> H2O + crotonyl-CoA in the cytosol. (S)-3-hydroxybutanoyl-CoA dehydrogenase, encoded by SF2419.

Genes: SF3921, SF2420, SF2419, SF3922